# Folate transport and metabolism - Pandoraea sp. XJJ-1
KEGG pathway panx04981
Organism: Pandoraea sp. XJJ-1 (Prokaryotes > Bacteria > Betaproteobacteria > Pandoraea)
Projected from a reference pathway through KEGG orthologs, so not all of it need apply to this organism.
Only part of this genome's gene assignments is listed here.
Class: Organismal Systems > Digestive system

Genes:
- OYT13_17375: serine hydroxymethyltransferase [K00600; EC 2.1.2.1]
